AGORA2 Salmonella enterica subsp enterica serovar Agona str 52 F 08: Tetrahydrobiopterin metabolism
Organism: Salmonella enterica subsp enterica serovar Agona str 52 F 08
3 reactions and 2 genes.

- 6,7-dihydrobiopterin + H+ + NADH -> NAD+ + 5,6,7,8-tetrahydrobiopterin in the cytosol. 6, 7-Dihydropteridine Reductase (EC 1.5.1.34), encoded by SA52_RS09240. MetaNetX MNXR97436.
- GTP + H2O -> 7,8-dihydroneopterin 3-triphosphate(4-) + Formate + H+ in the cytosol. GTP Cyclohydrolase I (EC 3.5.4.16), encoded by 1265655.3.3481_1.peg. Rhea 17476; KEGG R00424; MetaNetX MNXR100453.
- 6,7-dihydrobiopterin + H+ + NADPH -> NADP+ + 5,6,7,8-tetrahydrobiopterin in the cytosol. NADPH:6, 7-Dihydropteridine Oxidoreductase Ec:1.5.1.34, encoded by SA52_RS09240. MetaNetX MNXR105334.

Genes: SA52_RS09240, 1265655.3.3481_1.peg